One subsystem of BC (cumbof/muODE), a genome-scale metabolic model of an organism or community that the file does not name: 9 reactions and 2 genes.

1. ATP:thymidine 5'-phosphotransferase, EC 2.7.1.145, 2.7.1.21
   ATP + Thymidine → H+ + ADP + dTMP  (cytosol)
   Genes: CP022412_2_95

2. TMDSf, EC 2.1.1.45
   5-10-Methylenetetrahydrofolate + dUMP + FMNH2 ⇌ H+ + FMN + Tetrahydrofolate + dTMP  (cytosol)
   Genes: CP022412_2_3552

3. Cytidine aminohydrolase, EC 3.5.4.5
   H+ + H2O + Cytidine → NH3 + Uridine  (cytosol)

4. Deoxycytidine aminohydrolase, EC 3.5.4.5
   H+ + H2O + Deoxycytidine → NH3 + Deoxyuridine  (cytosol)

5. ATP:deoxyuridine 5'-phosphotransferase, EC 2.7.1.145, 2.7.1.21
   ATP + Deoxyuridine → H+ + ADP + dUMP  (cytosol)
   Genes: CP022412_2_95

6. 5,10-Methylenetetrahydrofolate:dUMP C-methyltransferase, EC 2.1.1.45
   5-10-Methylenetetrahydrofolate + dUMP → Dihydrofolate + dTMP  (cytosol)
   Genes: CP022412_2_3552

7. ATP:deoxynucleoside 5'-phosphotransferase, EC 2.7.1.145, 2.7.1.21
   ATP + Deoxynucleoside ⇌ ADP + Deoxynucleoside 5'-phosphate  (cytosol)
   Genes: CP022412_2_95

8. 5'-deoxy-5-fluorocytidine aminohydrolase, EC 3.5.4.5
   H+ + H2O + 5'-Deoxy-5-fluorocytidine → NH3 + Doxifluridine  (cytosol)

9. ATP:5-fluorodeoxyuridine 5'-phosphotransferase, EC 2.7.1.145, 2.7.1.21
   ATP + Floxuridine → ADP + 5-Fluorodeoxyuridine monophosphate  (cytosol)
   Genes: CP022412_2_95

Genes: CP022412_2_95, CP022412_2_3552

Subsystem: pyrimidine deoxyribonucleosides salvage